One subsystem of Path2Models BMID000000140577, a genome-scale metabolic model of Muricauda ruestringensis (strain DSM 13258 / LMG 19739 / B1): 26 reactions and 48 genes.
The model assigns no subsystems; reactions are grouped by the KEGG pathway of their KEGG reaction, so a group may be only a fragment of its pathway. Arrows are two-way because the pipeline did not curate directions.

reaction | equation | compartment | EC | gene rule | PMID
D-fructose-1,6-bisphosphate D-glyceraldehyde-3-phosphate-lyase (glycerone-phosphate-forming) | D-fructofuranose 1,6-bisphosphate(4-) <=> D-glyceraldehyde 3-phosphate + glycerone phosphate | intracellular | 4.1.2.13 | Murru_2040 or MetaCyc_GI6V_2067_MONOMER | -
D-glyceraldehyde 3-phosphate:NADP+ oxidoreductase | H2O + NADP(+) + D-glyceraldehyde 3-phosphate <=> 2 H(+) + 3-phospho-D-glycerate + NADPH | intracellular | 1.2.1.9 | Murru_3247 or MetaCyc_GI6V_3293_MONOMER | -
2-dehydro-3-deoxy-D-gluconate-6-phosphate D-glyceraldehyde-3-phosphate-lyase | pyruvate + D-glyceraldehyde 3-phosphate <=> 2-dehydro-3-deoxy-6-phosphonato-D-gluconate(3-) | intracellular | 4.1.2.-, 4.1.2.14 | Murru_2761 | -
ATP:2-dehydro-3-deoxy-D-gluconate 6-phosphotransferase | H(+) + 2-dehydro-3-deoxy-6-phosphonato-D-gluconate(3-) + ADP <=> ATP + 2-dehydro-3-deoxy-D-gluconate | intracellular | 2.7.1.45 | Murru_2760 or MetaCyc_GI6V_2802_MONOMER | -
2-deoxy-D-ribose-5-phosphate acetaldehyde-lyase (D-glyceraldehyde-3-phosphate-forming) | D-glyceraldehyde 3-phosphate + acetaldehyde <=> 2-deoxy-D-ribofuranose 5-phosphate(2-) | intracellular | 4.1.2.4 | Murru_2232 or MetaCyc_GI6V_2265_MONOMER | -
2-deoxy-D-ribose 1-phosphate 1,5-phosphomutase | 2-deoxy-alpha-D-ribose 1-phosphate(2-) <=> 2-deoxy-D-ribofuranose 5-phosphate(2-) | intracellular | 5.4.2.7 | MetaCyc_GI6V_88_MONOMER | -
Sedoheptulose-7-phosphate:D-glyceraldehyde-3-phosphate glycolaldehyde transferase | sedoheptulose 7-phosphate(2-) + D-glyceraldehyde 3-phosphate <=> D-xylulose 5-phosphate(2-) + D-ribose 5-phosphate | intracellular | 2.2.1.1 | Murru_2240 or Murru_2241 or MetaCyc_GI6V_3268_MONOMER or MetaCyc_GI6V_2275_MONOMER | -
ATP:D-ribose-5-phosphate diphosphotransferase | H(+) + AMP + 5-phosphoribosyl diphosphate <=> ATP + D-ribose 5-phosphate | intracellular | 2.7.6.1 | Murru_1674 or MetaCyc_GI6V_2022_MONOMER or MetaCyc_GI6V_1693_MONOMER | -
D-ribose-5-phosphate aldose-ketose-isomerase | D-ribulose 5-phosphate(2-) <=> D-ribose 5-phosphate | intracellular | 5.3.1.20, 5.3.1.6 | Murru_1314 or MetaCyc_GI6V_1330_MONOMER | -
D-Ribulose-5-phosphate 3-epimerase | D-xylulose 5-phosphate(2-) <=> D-ribulose 5-phosphate(2-) | intracellular | 5.1.3.1 | Murru_2035 or MetaCyc_GI6V_2062_MONOMER | -
6-phospho-D-gluconate:NADP+ 2-oxidoreductase (decarboxylating) | CO(2) + D-ribulose 5-phosphate(2-) + NADPH <=> 6-phosphonatooxy-D-gluconate + NADP(+) | intracellular | 1.1.1.-, 1.1.1.44 | Murru_3294 or MetaCyc_GI6V_1639_MONOMER or MetaCyc_GI6V_3335_MONOMER or MetaCyc_GI6V_3340_MONOMER | -
6-Phospho-D-glucono-1,5-lactone lactonohydrolase | H2O + 6-O-phosphono-D-glucono-1,5-lactone <=> H(+) + 6-phosphonatooxy-D-gluconate | intracellular | 3.1.1.31 | Murru_1498 or Murru_3292 or MetaCyc_GI6V_1515_MONOMER or MetaCyc_GI6V_3338_MONOMER | -
ATP:D-Gluconate 6-phosphotransferase | H(+) + 6-phosphonatooxy-D-gluconate + ADP <=> ATP + D-gluconate | intracellular | 2.7.1.12 | Murru_3452 or MetaCyc_GI6V_3500_MONOMER | -
D-Glucono-1,5-lactone lactonohydrolase | H2O + D-glucono-1,5-lactone <=> H(+) + D-gluconate | intracellular | 3.1.1.17 | Murru_3161 or MetaCyc_GI6V_3207_MONOMER | -
6-phospho-D-gluconate:NADP+ 2-oxidoreductase | H(+) + 6-phospho-2-dehydro-D-gluconate(3-) + NADPH <=> 6-phosphonatooxy-D-gluconate + NADP(+) | intracellular | 1.1.1.43 | MetaCyc_GI6V_565_MONOMER | -
D-glucose-6-phosphate:NADP+ 1-oxidoreductase | H(+) + 6-O-phosphono-D-glucono-1,5-lactone + NADPH <=> NADP(+) + beta-D-glucose 6-phosphate(2-) | intracellular | 1.1.1.49 | Murru_3293 or MetaCyc_GI6V_3339_MONOMER | -
alpha-D-Glucose 6-phosphate ketol-isomerase | alpha-D-glucose 6-phosphate(2-) <=> beta-D-glucose 6-phosphate(2-) | intracellular | 5.1.3.15, 5.3.1.9 | Murru_1112 | -
D-Fructose 6-phosphate:D-glyceraldehyde-3-phosphate glycolaldehyde transferase | D-xylulose 5-phosphate(2-) + D-erythrose 4-phosphate(2-) <=> D-glyceraldehyde 3-phosphate + beta-D-fructofuranose 6-phosphate(2-) | intracellular | 2.2.1.1 | Murru_2240 or Murru_2241 or MetaCyc_GI6V_3268_MONOMER or MetaCyc_GI6V_2275_MONOMER | -
sedoheptulose-7-phosphate:D-glyceraldehyde-3-phosphate glyceronetransferase | D-erythrose 4-phosphate(2-) + beta-D-fructofuranose 6-phosphate(2-) <=> sedoheptulose 7-phosphate(2-) + D-glyceraldehyde 3-phosphate | intracellular | 2.2.1.2 | Murru_3416 or MetaCyc_GI6V_3463_MONOMER | -
ATP:D-fructose-6-phosphate 1-phosphotransferase | H(+) + D-fructofuranose 1,6-bisphosphate(4-) + ADP <=> ATP + beta-D-fructofuranose 6-phosphate(2-) | intracellular | 2.7.1.11 | Murru_1791 or Murru_2294 or Murru_1651 or MetaCyc_GI6V_1813_MONOMER or MetaCyc_GI6V_2333_MONOMER | -
D-Fructose-1,6-bisphosphate 1-phosphohydrolase | H2O + D-fructofuranose 1,6-bisphosphate(4-) <=> beta-D-fructofuranose 6-phosphate(2-) + phosphate | intracellular | 3.1.3.11 | Murru_1651 or Murru_1791 or Murru_2294 or MetaCyc_GI6V_1670_MONOMER | -
alpha-D-Glucose 6-phosphate ketol-isomerase | beta-D-fructofuranose 6-phosphate(2-) <=> alpha-D-glucose 6-phosphate(2-) | intracellular | 5.3.1.9 | Murru_1112 or MetaCyc_GI6V_1126_MONOMER | -
ADP:D-fructose-6-phosphate 1-phosphotransferase | H(+) + AMP + D-fructofuranose 1,6-bisphosphate(4-) <=> ADP + beta-D-fructofuranose 6-phosphate(2-) | intracellular | 2.7.1.146 | Murru_1651 or Murru_1791 or Murru_2294 | -
D-glucose:ubiquinone oxidoreductase | D-glucono-1,5-lactone + Ubiquinol <=> D-glucopyranose + Ubiquinone | intracellular | 1.1.5.2 | Murru_1083 | -
D-glucose:acceptor 1-oxidoreductase | AH2 + D-glucono-1,5-lactone <=> D-glucopyranose + an oxidized electron acceptor | intracellular | 1.1.99.10, 1.1.99.35 | Murru_1083 | -
ATP:2-dehydro-D-gluconate 6-phosphate | H(+) + 6-phospho-2-dehydro-D-gluconate(3-) + ADP <=> ATP + 2-dehydro-D-gluconate | intracellular | 2.7.1.13 | MetaCyc_GI6V_1186_MONOMER | -

Genes: Murru_2040, MetaCyc_GI6V_2067_MONOMER, Murru_1791, Murru_2294, Murru_1651, MetaCyc_GI6V_1813_MONOMER, MetaCyc_GI6V_2333_MONOMER, MetaCyc_GI6V_1670_MONOMER, Murru_1112, MetaCyc_GI6V_1126_MONOMER, Murru_3247, MetaCyc_GI6V_3293_MONOMER, Murru_2761, Murru_2232, MetaCyc_GI6V_2265_MONOMER, Murru_1674, MetaCyc_GI6V_2022_MONOMER, MetaCyc_GI6V_1693_MONOMER, Murru_2240, Murru_2241, MetaCyc_GI6V_3268_MONOMER, MetaCyc_GI6V_2275_MONOMER, Murru_1314, MetaCyc_GI6V_1330_MONOMER, Murru_2035, MetaCyc_GI6V_2062_MONOMER, Murru_3294, MetaCyc_GI6V_1639_MONOMER, MetaCyc_GI6V_3335_MONOMER, MetaCyc_GI6V_3340_MONOMER, Murru_1498, Murru_3292, MetaCyc_GI6V_1515_MONOMER, MetaCyc_GI6V_3338_MONOMER, Murru_3293, MetaCyc_GI6V_3339_MONOMER, Murru_2760, MetaCyc_GI6V_2802_MONOMER, Murru_3452, MetaCyc_GI6V_3500_MONOMER, Murru_3161, MetaCyc_GI6V_3207_MONOMER, Murru_1083, Murru_3416, MetaCyc_GI6V_3463_MONOMER, MetaCyc_GI6V_565_MONOMER, MetaCyc_GI6V_1186_MONOMER, MetaCyc_GI6V_88_MONOMER

Subsystem: Pentose phosphate pathway